P1_G12 (Mvgnu/glyclact): Glycolysis
Organism: an organism or community that the file does not name
3 reactions and 2 genes.
The model file names no subsystems; reactions are grouped by the subsystem or pathway that their identifiers have in BiGG, VMH, KEGG or MetaCyc, so a group may be only a fragment of its pathway.

reaction | equation | compartment | EC | gene rule | PMID
2DHGLCK: Dehydrogluconokinase | 2-Dehydro-D-gluconate + ATP + 2 H+ => 6-Phospho-2-dehydro-D-gluconate + ADP | cytosol | 2.7.1.13 | KJGGLKMO_02778 | -
PGLCNDH: Phosphogluconate 2 dehydrogenase | 6-Phospho-2-dehydro-D-gluconate + NADPH <=> 6-Phospho-D-gluconate + 2 H+ + NADP+ | cytosol | 1.1.1.43 | - | -
GAD2ktpp: Gluconate 2 dehydrogenase  periplasm | D-Gluconate [periplasm] + Ubiquinone-8 [cytosol] <=> 2-Dehydro-D-gluconate [periplasm] + Ubiquinol-8 [cytosol] | several | - | KJGGLKMO_00397 | -

Genes: KJGGLKMO_02778, KJGGLKMO_00397